One subsystem of Clostridium difficile 630 (csbl/Jenior_CdifficileGENRE_2021), a genome-scale metabolic model of Clostridioides difficile 630: 3 reactions and 5 genes.
The model file names no subsystems; reactions are grouped by the subsystem or pathway that their identifiers have in BiGG, VMH, KEGG or MetaCyc, so a group may be only a fragment of its pathway.

- H+ + L-Cysteate ⇌ CO2 + Taurine in the cytosol. 3-Sulfo-L-alanine carboxy-lyase (taurine-forming) (EC 4.1.1.-, 4.1.1.15, 4.1.1.29), encoded by 272563_._8_._peg_._927.
- L-Arginine + Taurine ⇌ Ornithine + Taurocyamine in the cytosol. L-arginine:taurine amidinotransferase (EC 2.1.4.1), encoded by 272563_._8_._peg_._2218 or 272563_._8_._peg_._2446 or 272563_._8_._peg_._3250.
- ADP + Acetylphosphate → ATP + Acetate in the cytosol. ATP:acetate phosphotransferase (EC 2.7.2.1, 2.7.2.15), encoded by 272563_._8_._peg_._1233.

Genes: 272563_._8_._peg_._927, 272563_._8_._peg_._1233, 272563_._8_._peg_._2218, 272563_._8_._peg_._2446, 272563_._8_._peg_._3250

Subsystem: Taurine and hypotaurine metabolism